Methanol Metabolism in Komagataella phaffii GS115
Subsystem of K. phaffi model iMT1026 Near - zero (bcoltman/Kphaffii_NearZero), a genome-scale metabolic model of Komagataella phaffii GS115. It holds 10 reactions and 11 genes.

1. Dihydroxyacetone kinase (DHAK), EC 2.7.1.29
   ATP + Dihydroxyacetone -> H+ + ADP + Dihydroxyacetone phosphate  (cytosol)
   Genes: PAS_chr3_0841

2. Dihydroxyacetone kinase (DHAKx), EC 2.7.1.29
   ATP + Dihydroxyacetone -> H+ + ADP + Dihydroxyacetone phosphate  (peroxisome)
   Genes: PAS_chr3_0841

3. fructose-bisphosphate aldolase (FBAx), EC 4.1.2.13
   D-Fructose 1,6-bisphosphate <-> Glyceraldehyde 3-phosphate + Dihydroxyacetone phosphate  (peroxisome)
   Genes: PAS_chr1-1_0072 or PAS_chr1-1_0319

4. Sedoheptulose 1,7-bisphosphate D-glyceraldehyde-3-phosphate-lyase (FBA3x), EC 4.1.2.13
   Sedoheptulose 1,7-bisphosphate <-> Dihydroxyacetone phosphate + D-Erythrose 4-phosphate  (peroxisome)
   Genes: PAS_chr1-1_0072 or PAS_chr1-1_0319 or PAS_chr2-2_0338

5. transketolase (TKT2x), EC 2.2.1.1
   D-Xylulose 5-phosphate + D-Erythrose 4-phosphate <-> Glyceraldehyde 3-phosphate + D-Fructose 6-phosphate  (peroxisome)
   Genes: PAS_chr3_0834 or PAS_chr3_0832

6. transketolase (TKT1x), EC 2.2.1.1
   D-Xylulose 5-phosphate + alpha-D-Ribose 5-phosphate <-> Glyceraldehyde 3-phosphate + Sedoheptulose 7-phosphate  (peroxisome)
   Genes: PAS_chr1-4_0150 or PAS_chr3_0834 or PAS_chr3_0832

7. fructose-bisphosphatase (FBPx), EC 3.1.3.11
   H2O + D-Fructose 1,6-bisphosphate -> Phosphate + D-Fructose 6-phosphate  (peroxisome)
   Genes: PAS_chr3_0868

8. Sedoheptulose bisphosphatase (SHBPH), EC 3.1.3.37
   H2O + Sedoheptulose 1,7-bisphosphate -> Phosphate + Sedoheptulose 7-phosphate  (peroxisome)
   Genes: PAS_chr2-2_0177

9. ribose-5-phosphate isomerase (RPIx), EC 5.3.1.6
   alpha-D-Ribose 5-phosphate <-> D-Ribulose 5-phosphate  (peroxisome)
   Genes: PAS_chr4_0212 or PAS_chr4_0213

10. ribulose 5-phosphate 3-epimerase (RPEx), EC 5.1.3.1
   D-Ribulose 5-phosphate <-> D-Xylulose 5-phosphate  (peroxisome)